One subsystem of AGORA2 Staphylococcus aureus M1016, a genome-scale metabolic model of Staphylococcus aureus M1016, version 2.01: 13 reactions and 16 genes.

reaction | equation | compartment | EC | gene rule | PMID
N-Acetylneuraminate lyase | N-acetylneuraminate -> N-acetyl-D-mannosamine + Pyruvate | cytosol | 4.1.3.3 | U57_RS16745 | -
N-Acetyl-D-Mannosamine Kinase | N-acetyl-D-mannosamine + ATP -> N-acetyl-D-mannosamine 6-phosphate(2-) + ADP + H+ | cytosol | 2.7.1.60 | U57_RS16750 | -
N-acetylmannosamine 6-phosphate epimerase | N-acetyl-D-mannosamine 6-phosphate(2-) <-> N-acetyl-D-glucosamine 6-phosphate(2-) | cytosol | 5.1.3.9 | U57_RS16760 | -
N-Acetylglucosamine-6-Phosphate Deacetylase | N-acetyl-D-glucosamine 6-phosphate(2-) + H2O -> Acetate + D-Glucosamine 6-phosphate | cytosol | 3.5.1.25 | U57_RS05200 | -
Glucosamine-6-Phosphate Deaminase | D-Glucosamine 6-phosphate + H2O -> D-Fructose 6-phosphate + Ammonium | cytosol | 3.5.99.6 | U57_RS04555 | -
Glutamine-Fructose-6-Phosphate Transaminase | D-Fructose 6-phosphate + L-glutamine -> D-Glucosamine 6-phosphate + L-glutamate | cytosol | 2.6.1.16 | 1158710.3.1662.peg | -
UDP-N-acetyl-D-glucosamine 2-epimerase (Hydrolysis) | H2O + UDP-N-acetyl-alpha-D-glucosamine(2-) <-> N-acetyl-D-mannosamine + H+ + UDP | cytosol | 3.2.1.183, 5.1.3.14, 5.1.3.7 | U57_RS12275 or U57_RS15960 or U57_RS16005 | -
UDP-N-Acetylglucosamine Diphosphorylase | N-Acetyl-D-glucosamine 1-phosphate + H+ + UTP -> Diphosphate + UDP-N-acetyl-alpha-D-glucosamine(2-) | cytosol | 2.7.7.23 | 1158710.3.20_5_4.peg | -
UDP-N-acetylglucosamine 2-epimerase | UDP-N-acetyl-alpha-D-glucosamine(2-) <-> UDP-N-acetyl-D-mannosamine | cytosol | 5.1.3.14 | U57_RS16005 or U57_RS12275 or U57_RS15960 | -
beta-1,4-N-acetylmannosaminyltransferase | UDP-N-acetyl-D-mannosamine + Undecaprenyl diphospho N-acetyl-glucosamine <-> N-Acetyl-beta-D-mannosaminyl-1,4-N-acetyl-D- glucosaminyldiphosphoundecaprenol + H+ + UDP | cytosol | 2.4.1.187 | U57_RS04880 | -
UDP-N-acetyl-D-mannosamine oxidoreductase | H2O + 2 NAD+ + UDP-N-acetyl-D-mannosamine -> 3 H+ + 2 NADH + UDP-N-acetyl-D-mannosaminouronate | cytosol | 1.1.1.336 | U57_RS16000 | -
UDP-N-Acetylglucosamine 4-Epimerase | UDP-N-acetyl-alpha-D-glucosamine(2-) <-> UDP-N-acetyl-D-galactosamine(2-) | cytosol | 5.1.3.7 | U57_RS15820 or U57_RS15995 | -
UDP-N-acetylglucosamine 1-carboxyvinyltransferase (EC 2.5.1.7) | Phosphoenolpyruvate + UDP-N-acetyl-alpha-D-glucosamine(2-) <-> phosphate + UDP-N-acetyl-3-O-(1-carboxyvinyl)-D-glucosamine | cytosol | 2.5.1.7 | U57_RS12340 or U57_RS12220 | -

Subsystem: Aminosugar metabolism